bin53.fa_assembly.RAST.mdl (vicru93/Community-scale-metabolic-modelling-in-AD): Galactose metabolism
Organism: an organism or community that the file does not name
19 reactions and 54 genes.
The model file names no subsystems; reactions are grouped by the subsystem or pathway that their identifiers have in BiGG, VMH, KEGG or MetaCyc, so a group may be only a fragment of its pathway.

1. UTP:D-Tagatose 6-phosphate 1-phosphotransferase, EC 2.7.1.11
   UTP + D-Tagatose 6-phosphate -> UDP + H+ + D-Tagatose 1,6-biphosphate  (cytosol)
   Genes: bin53.fa_assembly.RAST.CDS.159 and bin53.fa_assembly.RAST.CDS.159_mRNA and bin53.fa_assembly.RAST.CDS.14 and bin53.fa_assembly.RAST.CDS.2024_mRNA and bin53.fa_assembly.RAST.CDS.2024 and bin53.fa_assembly.RAST.CDS.14_mRNA

2. ATP:D-tagatose-6-phosphate 1-phosphotransferase, EC 2.7.1.11, 2.7.1.56, 2.7.1.144
   ATP + D-Tagatose 6-phosphate <-> ADP + H+ + D-Tagatose 1,6-biphosphate  (cytosol)
   Genes: bin53.fa_assembly.RAST.CDS.159 and bin53.fa_assembly.RAST.CDS.159_mRNA and bin53.fa_assembly.RAST.CDS.14 and bin53.fa_assembly.RAST.CDS.2024_mRNA and bin53.fa_assembly.RAST.CDS.2024 and bin53.fa_assembly.RAST.CDS.14_mRNA

3. ITP:D-Tagatose 6-phosphate 1-phosphotransferase, EC 2.7.1.11
   ITP + D-Tagatose 6-phosphate <-> H+ + IDP + D-Tagatose 1,6-biphosphate  (cytosol)
   Genes: bin53.fa_assembly.RAST.CDS.159 and bin53.fa_assembly.RAST.CDS.159_mRNA and bin53.fa_assembly.RAST.CDS.14 and bin53.fa_assembly.RAST.CDS.2024_mRNA and bin53.fa_assembly.RAST.CDS.2024 and bin53.fa_assembly.RAST.CDS.14_mRNA

4. 3-O-alpha-D-Galactosyl-1D-myo-inositol galactohydrolase, EC 3.2.1.22
   H2O + Galactinol <-> Galactose + L-Inositol  (cytosol)
   Genes: bin53.fa_assembly.RAST.CDS.870 and bin53.fa_assembly.RAST.CDS.2971 and bin53.fa_assembly.RAST.CDS.1741_mRNA and bin53.fa_assembly.RAST.CDS.2147_mRNA and bin53.fa_assembly.RAST.CDS.1634 and bin53.fa_assembly.RAST.CDS.618_mRNA and bin53.fa_assembly.RAST.CDS.2155 and bin53.fa_assembly.RAST.CDS.2155_mRNA and bin53.fa_assembly.RAST.CDS.2147 and bin53.fa_assembly.RAST.CDS.2902_mRNA and bin53.fa_assembly.RAST.CDS.1309 and bin53.fa_assembly.RAST.CDS.1309_mRNA and bin53.fa_assembly.RAST.CDS.2902 and bin53.fa_assembly.RAST.CDS.2971_mRNA and bin53.fa_assembly.RAST.CDS.870_mRNA and bin53.fa_assembly.RAST.CDS.1634_mRNA and bin53.fa_assembly.RAST.CDS.1252 and bin53.fa_assembly.RAST.CDS.1741 and bin53.fa_assembly.RAST.CDS.1252_mRNA and bin53.fa_assembly.RAST.CDS.2827_mRNA and bin53.fa_assembly.RAST.CDS.618 and bin53.fa_assembly.RAST.CDS.2827

5. Epimelibiose galactohydrolase, EC 3.2.1.22
   H2O + Epimelibiose <-> Galactose + D-Mannose  (cytosol)
   Genes: bin53.fa_assembly.RAST.CDS.870 and bin53.fa_assembly.RAST.CDS.2971 and bin53.fa_assembly.RAST.CDS.1741_mRNA and bin53.fa_assembly.RAST.CDS.2147_mRNA and bin53.fa_assembly.RAST.CDS.1634 and bin53.fa_assembly.RAST.CDS.618_mRNA and bin53.fa_assembly.RAST.CDS.2155 and bin53.fa_assembly.RAST.CDS.2155_mRNA and bin53.fa_assembly.RAST.CDS.2147 and bin53.fa_assembly.RAST.CDS.2902_mRNA and bin53.fa_assembly.RAST.CDS.1309 and bin53.fa_assembly.RAST.CDS.1309_mRNA and bin53.fa_assembly.RAST.CDS.2902 and bin53.fa_assembly.RAST.CDS.2971_mRNA and bin53.fa_assembly.RAST.CDS.870_mRNA and bin53.fa_assembly.RAST.CDS.1634_mRNA and bin53.fa_assembly.RAST.CDS.1252 and bin53.fa_assembly.RAST.CDS.1741 and bin53.fa_assembly.RAST.CDS.1252_mRNA and bin53.fa_assembly.RAST.CDS.2827_mRNA and bin53.fa_assembly.RAST.CDS.618 and bin53.fa_assembly.RAST.CDS.2827

6. melibiose galactohydrolase, EC 3.2.1.22
   H2O + Melibiose <-> D-Glucose + Galactose  (cytosol)
   Genes: bin53.fa_assembly.RAST.CDS.870 and bin53.fa_assembly.RAST.CDS.2971 and bin53.fa_assembly.RAST.CDS.1741_mRNA and bin53.fa_assembly.RAST.CDS.2147_mRNA and bin53.fa_assembly.RAST.CDS.1634 and bin53.fa_assembly.RAST.CDS.618_mRNA and bin53.fa_assembly.RAST.CDS.2155 and bin53.fa_assembly.RAST.CDS.2155_mRNA and bin53.fa_assembly.RAST.CDS.2147 and bin53.fa_assembly.RAST.CDS.2902_mRNA and bin53.fa_assembly.RAST.CDS.1309 and bin53.fa_assembly.RAST.CDS.1309_mRNA and bin53.fa_assembly.RAST.CDS.2902 and bin53.fa_assembly.RAST.CDS.2971_mRNA and bin53.fa_assembly.RAST.CDS.870_mRNA and bin53.fa_assembly.RAST.CDS.1634_mRNA and bin53.fa_assembly.RAST.CDS.1252 and bin53.fa_assembly.RAST.CDS.1741 and bin53.fa_assembly.RAST.CDS.1252_mRNA and bin53.fa_assembly.RAST.CDS.2827_mRNA and bin53.fa_assembly.RAST.CDS.618 and bin53.fa_assembly.RAST.CDS.2827

7. Galactosylglycerol galactohydrolase, EC 3.2.1.22
   H2O + Galactosylglycerol <-> Glycerol + Galactose  (cytosol)
   Genes: bin53.fa_assembly.RAST.CDS.870 and bin53.fa_assembly.RAST.CDS.2971 and bin53.fa_assembly.RAST.CDS.1741_mRNA and bin53.fa_assembly.RAST.CDS.2147_mRNA and bin53.fa_assembly.RAST.CDS.1634 and bin53.fa_assembly.RAST.CDS.618_mRNA and bin53.fa_assembly.RAST.CDS.2155 and bin53.fa_assembly.RAST.CDS.2155_mRNA and bin53.fa_assembly.RAST.CDS.2147 and bin53.fa_assembly.RAST.CDS.2902_mRNA and bin53.fa_assembly.RAST.CDS.1309 and bin53.fa_assembly.RAST.CDS.1309_mRNA and bin53.fa_assembly.RAST.CDS.2902 and bin53.fa_assembly.RAST.CDS.2971_mRNA and bin53.fa_assembly.RAST.CDS.870_mRNA and bin53.fa_assembly.RAST.CDS.1634_mRNA and bin53.fa_assembly.RAST.CDS.1252 and bin53.fa_assembly.RAST.CDS.1741 and bin53.fa_assembly.RAST.CDS.1252_mRNA and bin53.fa_assembly.RAST.CDS.2827_mRNA and bin53.fa_assembly.RAST.CDS.618 and bin53.fa_assembly.RAST.CDS.2827

8. ATP:D-galactose 1-phosphotransferase, EC 2.7.1.6
   ATP + Galactose -> ADP + H+ + D-Galactose 1-phosphate  (cytosol)
   Genes: bin53.fa_assembly.RAST.CDS.434_mRNA and bin53.fa_assembly.RAST.CDS.434 and bin53.fa_assembly.RAST.CDS.819 and bin53.fa_assembly.RAST.CDS.819_mRNA

9. UTP:alpha-D-galactose-1-phosphate uridylyltransferase, EC 2.7.7.10
   UTP + D-Galactose 1-phosphate -> PPi + UDP-galactose  (cytosol)
   Genes: bin53.fa_assembly.RAST.CDS.2552 and bin53.fa_assembly.RAST.CDS.2552_mRNA

10. UDPglucose 4-epimerase, EC 5.1.3.2
   UDP-glucose <-> UDP-galactose  (cytosol)
   Genes: bin53.fa_assembly.RAST.CDS.864 and bin53.fa_assembly.RAST.CDS.884_mRNA and bin53.fa_assembly.RAST.CDS.1604_mRNA and bin53.fa_assembly.RAST.CDS.884 and bin53.fa_assembly.RAST.CDS.1604 and bin53.fa_assembly.RAST.CDS.864_mRNA

11. UDPglucose:alpha-D-galactose-1-phosphate uridylyltransferase, EC 2.7.7.12
   UDP-glucose + D-Galactose 1-phosphate <-> UDP-galactose + Glucose-1-phosphate  (cytosol)
   Genes: bin53.fa_assembly.RAST.CDS.2552 and bin53.fa_assembly.RAST.CDS.2552_mRNA

12. ATP:D-galactose 1-phosphotransferase, EC 2.7.1.6
   ATP + alpha-D-Galactose <-> ADP + H+ + D-Galactose 1-phosphate  (cytosol)
   Genes: bin53.fa_assembly.RAST.CDS.434_mRNA and bin53.fa_assembly.RAST.CDS.434 and bin53.fa_assembly.RAST.CDS.819 and bin53.fa_assembly.RAST.CDS.819_mRNA

13. Melibiitol galactohydrolase, EC 3.2.1.22
   H2O + Melibiitol <-> Galactose + Sorbitol  (cytosol)
   Genes: bin53.fa_assembly.RAST.CDS.870 and bin53.fa_assembly.RAST.CDS.2971 and bin53.fa_assembly.RAST.CDS.1741_mRNA and bin53.fa_assembly.RAST.CDS.2147_mRNA and bin53.fa_assembly.RAST.CDS.1634 and bin53.fa_assembly.RAST.CDS.618_mRNA and bin53.fa_assembly.RAST.CDS.2155 and bin53.fa_assembly.RAST.CDS.2155_mRNA and bin53.fa_assembly.RAST.CDS.2147 and bin53.fa_assembly.RAST.CDS.2902_mRNA and bin53.fa_assembly.RAST.CDS.1309 and bin53.fa_assembly.RAST.CDS.1309_mRNA and bin53.fa_assembly.RAST.CDS.2902 and bin53.fa_assembly.RAST.CDS.2971_mRNA and bin53.fa_assembly.RAST.CDS.870_mRNA and bin53.fa_assembly.RAST.CDS.1634_mRNA and bin53.fa_assembly.RAST.CDS.1252 and bin53.fa_assembly.RAST.CDS.1741 and bin53.fa_assembly.RAST.CDS.1252_mRNA and bin53.fa_assembly.RAST.CDS.2827_mRNA and bin53.fa_assembly.RAST.CDS.618 and bin53.fa_assembly.RAST.CDS.2827

14. Lactose galactohydrolase, EC 3.2.1.108, 3.2.1.23
   H2O + LACT <-> Galactose + ALPHA-D-GLUCOSE  (cytosol)
   Genes: bin53.fa_assembly.RAST.CDS.605_mRNA and bin53.fa_assembly.RAST.CDS.1547_mRNA and bin53.fa_assembly.RAST.CDS.1134 and bin53.fa_assembly.RAST.CDS.315_mRNA and bin53.fa_assembly.RAST.CDS.110 and bin53.fa_assembly.RAST.CDS.110_mRNA and bin53.fa_assembly.RAST.CDS.1547 and bin53.fa_assembly.RAST.CDS.315 and bin53.fa_assembly.RAST.CDS.1134_mRNA and bin53.fa_assembly.RAST.CDS.605

15. CTP:D-Tagatose 6-phosphate 1-phosphotransferase, EC 2.7.1.11
   CTP + D-Tagatose 6-phosphate -> H+ + CDP + D-Tagatose 1,6-biphosphate  (cytosol)
   Genes: bin53.fa_assembly.RAST.CDS.159 and bin53.fa_assembly.RAST.CDS.159_mRNA and bin53.fa_assembly.RAST.CDS.14 and bin53.fa_assembly.RAST.CDS.2024_mRNA and bin53.fa_assembly.RAST.CDS.2024 and bin53.fa_assembly.RAST.CDS.14_mRNA

16. N-Acetyl-D-galactosamine 6-phosphate amidohydrolase, EC 3.5.1.25
   H2O + N-Acetyl-D-galactosamine 6-phosphate <-> Acetate + D-Galactosamine 6-phosphate  (cytosol)
   Genes: bin53.fa_assembly.RAST.CDS.845_mRNA and bin53.fa_assembly.RAST.CDS.721_mRNA and bin53.fa_assembly.RAST.CDS.721 and bin53.fa_assembly.RAST.CDS.845

17. a-galactosidase (stachyose), EC 3.2.1.22
   H2O + Stachyose -> Galactose + Melitose  (cytosol)
   Genes: bin53.fa_assembly.RAST.CDS.870 and bin53.fa_assembly.RAST.CDS.2971 and bin53.fa_assembly.RAST.CDS.1741_mRNA and bin53.fa_assembly.RAST.CDS.2147_mRNA and bin53.fa_assembly.RAST.CDS.1634 and bin53.fa_assembly.RAST.CDS.618_mRNA and bin53.fa_assembly.RAST.CDS.2155 and bin53.fa_assembly.RAST.CDS.2155_mRNA and bin53.fa_assembly.RAST.CDS.2147 and bin53.fa_assembly.RAST.CDS.2902_mRNA and bin53.fa_assembly.RAST.CDS.1309 and bin53.fa_assembly.RAST.CDS.1309_mRNA and bin53.fa_assembly.RAST.CDS.2902 and bin53.fa_assembly.RAST.CDS.2971_mRNA and bin53.fa_assembly.RAST.CDS.870_mRNA and bin53.fa_assembly.RAST.CDS.1634_mRNA and bin53.fa_assembly.RAST.CDS.1252 and bin53.fa_assembly.RAST.CDS.1741 and bin53.fa_assembly.RAST.CDS.1252_mRNA and bin53.fa_assembly.RAST.CDS.2827_mRNA and bin53.fa_assembly.RAST.CDS.618 and bin53.fa_assembly.RAST.CDS.2827

18. Raffinose galactohydrolase, EC 3.2.1.22
   H2O + Melitose -> Sucrose + Galactose  (cytosol)
   Genes: bin53.fa_assembly.RAST.CDS.870 and bin53.fa_assembly.RAST.CDS.2971 and bin53.fa_assembly.RAST.CDS.1741_mRNA and bin53.fa_assembly.RAST.CDS.2147_mRNA and bin53.fa_assembly.RAST.CDS.1634 and bin53.fa_assembly.RAST.CDS.618_mRNA and bin53.fa_assembly.RAST.CDS.2155 and bin53.fa_assembly.RAST.CDS.2155_mRNA and bin53.fa_assembly.RAST.CDS.2147 and bin53.fa_assembly.RAST.CDS.2902_mRNA and bin53.fa_assembly.RAST.CDS.1309 and bin53.fa_assembly.RAST.CDS.1309_mRNA and bin53.fa_assembly.RAST.CDS.2902 and bin53.fa_assembly.RAST.CDS.2971_mRNA and bin53.fa_assembly.RAST.CDS.870_mRNA and bin53.fa_assembly.RAST.CDS.1634_mRNA and bin53.fa_assembly.RAST.CDS.1252 and bin53.fa_assembly.RAST.CDS.1741 and bin53.fa_assembly.RAST.CDS.1252_mRNA and bin53.fa_assembly.RAST.CDS.2827_mRNA and bin53.fa_assembly.RAST.CDS.618 and bin53.fa_assembly.RAST.CDS.2827

19. rxn03838, EC 3.2.1.22
   H2O + Manninotriose -> Galactose + Melibiose  (cytosol)
   Genes: bin53.fa_assembly.RAST.CDS.870 and bin53.fa_assembly.RAST.CDS.2971 and bin53.fa_assembly.RAST.CDS.1741_mRNA and bin53.fa_assembly.RAST.CDS.2147_mRNA and bin53.fa_assembly.RAST.CDS.1634 and bin53.fa_assembly.RAST.CDS.618_mRNA and bin53.fa_assembly.RAST.CDS.2155 and bin53.fa_assembly.RAST.CDS.2155_mRNA and bin53.fa_assembly.RAST.CDS.2147 and bin53.fa_assembly.RAST.CDS.2902_mRNA and bin53.fa_assembly.RAST.CDS.1309 and bin53.fa_assembly.RAST.CDS.1309_mRNA and bin53.fa_assembly.RAST.CDS.2902 and bin53.fa_assembly.RAST.CDS.2971_mRNA and bin53.fa_assembly.RAST.CDS.870_mRNA and bin53.fa_assembly.RAST.CDS.1634_mRNA and bin53.fa_assembly.RAST.CDS.1252 and bin53.fa_assembly.RAST.CDS.1741 and bin53.fa_assembly.RAST.CDS.1252_mRNA and bin53.fa_assembly.RAST.CDS.2827_mRNA and bin53.fa_assembly.RAST.CDS.618 and bin53.fa_assembly.RAST.CDS.2827

Genes: bin53.fa_assembly.RAST.CDS.159, bin53.fa_assembly.RAST.CDS.159_mRNA, bin53.fa_assembly.RAST.CDS.14, bin53.fa_assembly.RAST.CDS.2024_mRNA, bin53.fa_assembly.RAST.CDS.2024, bin53.fa_assembly.RAST.CDS.14_mRNA, bin53.fa_assembly.RAST.CDS.870, bin53.fa_assembly.RAST.CDS.2971, bin53.fa_assembly.RAST.CDS.1741_mRNA, bin53.fa_assembly.RAST.CDS.2147_mRNA, bin53.fa_assembly.RAST.CDS.1634, bin53.fa_assembly.RAST.CDS.618_mRNA, bin53.fa_assembly.RAST.CDS.2155, bin53.fa_assembly.RAST.CDS.2155_mRNA, bin53.fa_assembly.RAST.CDS.2147, bin53.fa_assembly.RAST.CDS.2902_mRNA, bin53.fa_assembly.RAST.CDS.1309, bin53.fa_assembly.RAST.CDS.1309_mRNA, bin53.fa_assembly.RAST.CDS.2902, bin53.fa_assembly.RAST.CDS.2971_mRNA, bin53.fa_assembly.RAST.CDS.870_mRNA, bin53.fa_assembly.RAST.CDS.1634_mRNA, bin53.fa_assembly.RAST.CDS.1252, bin53.fa_assembly.RAST.CDS.1741, bin53.fa_assembly.RAST.CDS.1252_mRNA, bin53.fa_assembly.RAST.CDS.2827_mRNA, bin53.fa_assembly.RAST.CDS.618, bin53.fa_assembly.RAST.CDS.2827, bin53.fa_assembly.RAST.CDS.864, bin53.fa_assembly.RAST.CDS.884_mRNA, bin53.fa_assembly.RAST.CDS.1604_mRNA, bin53.fa_assembly.RAST.CDS.884, bin53.fa_assembly.RAST.CDS.1604, bin53.fa_assembly.RAST.CDS.864_mRNA, bin53.fa_assembly.RAST.CDS.2552, bin53.fa_assembly.RAST.CDS.2552_mRNA, bin53.fa_assembly.RAST.CDS.845_mRNA, bin53.fa_assembly.RAST.CDS.721_mRNA, bin53.fa_assembly.RAST.CDS.721, bin53.fa_assembly.RAST.CDS.845, bin53.fa_assembly.RAST.CDS.434_mRNA, bin53.fa_assembly.RAST.CDS.434, bin53.fa_assembly.RAST.CDS.819, bin53.fa_assembly.RAST.CDS.819_mRNA, bin53.fa_assembly.RAST.CDS.605_mRNA, bin53.fa_assembly.RAST.CDS.1547_mRNA, bin53.fa_assembly.RAST.CDS.1134, bin53.fa_assembly.RAST.CDS.315_mRNA, bin53.fa_assembly.RAST.CDS.110, bin53.fa_assembly.RAST.CDS.110_mRNA, bin53.fa_assembly.RAST.CDS.1547, bin53.fa_assembly.RAST.CDS.315, bin53.fa_assembly.RAST.CDS.1134_mRNA, bin53.fa_assembly.RAST.CDS.605